Path2Models BMID000000141561: Selenocompound metabolism
Organism: Lactobacillus reuteri (strain ATCC 55730 / SD2112)
7 reactions and 8 genes.
The model assigns no subsystems; reactions are grouped by the KEGG pathway of their KEGG reaction, so a group may be only a fragment of its pathway. Arrows are two-way because the pipeline did not curate directions.

1. Hydrogen selenide:NADP+ oxidoreductase, EC 1.8.1.2, 1.8.1.9
   2 H(+) + 3 H2O + 3 NADP(+) + hydrogen selenide <-> 5 H(+) + selenous acid + 3 NADPH  (intracellular)
   Genes: HMPREF0538_20124 or HMPREF0538_20830 or HMPREF0538_21587

2. Selenomethionine:tRNAMet ligase (AMP-forming), EC 6.1.1.10
   diphosphate(3-) + AMP + Sem-tRNA(Met) <-> L-selenomethionine + ATP + tRNA(Met)  (intracellular)
   Genes: HMPREF0538_21387

3. 5-methyltetrahydropteroyltri-L-glutamate:L-selenohomocysteine Se-methyltransferase, EC 2.1.1.13, 2.1.1.14
   5 H(+) + L-selenomethionine + tetrahydropteroyltri-L-glutamate(4-) <-> 5 H(+) + selenohomocysteine + 5-methyltetrahydropteroyltri-L-glutamate(4-)  (intracellular)
   Genes: MetaCyc_GH1M_147_MONOMER

4. Selenocystathionine L-homocysteine-lyase (deaminating), EC 4.4.1.8
   2 H(+) + NH4(+) + pyruvate + selenohomocysteine <-> 2 H(+) + L-selenocystathionine + H2O  (intracellular)
   Genes: HMPREF0538_21498 or MetaCyc_GH1M_1566_MONOMER

5. L-selenocysteine selenide-lyase (L-alanine-forming), EC 4.4.1.16
   H(+) + L-alanine zwitterion + an oxidized electron acceptor + hydrogen selenide <-> AH2 + L-selenocysteine zwitterion  (intracellular)
   Genes: HMPREF0538_22158

6. Se-methyl-L-selenocysteine methaneselenol-lyase (deaminating; pyruvate-forming), EC 4.4.1.16
   H2O + Se-methyl-L-selenocysteine zwitterion <-> NH4(+) + pyruvate + methylselenol  (intracellular)
   Genes: HMPREF0538_22158

7. methaneselenol:NADP+ oxidoreductase, EC 1.8.1.9
   2 H2O + 2 NADP(+) + methylselenol <-> 2 H(+) + Methylselenic acid + 2 NADPH  (intracellular)
   Genes: HMPREF0538_20124 or HMPREF0538_20830 or HMPREF0538_21587

Genes: HMPREF0538_20124, HMPREF0538_20830, HMPREF0538_21587, HMPREF0538_21387, HMPREF0538_22158, HMPREF0538_21498, MetaCyc_GH1M_1566_MONOMER, MetaCyc_GH1M_147_MONOMER